Pyruvate metabolism in an organism or community that the file does not name
Subsystem of SRR9205690.asm1 (Gibbons-Lab/2021_microbiome_course_data), a genome-scale metabolic model of an organism or community that the file does not name. It holds 20 reactions and 24 genes.
The model file names no subsystems; reactions are grouped by the subsystem or pathway that their identifiers have in BiGG, VMH, KEGG or MetaCyc, so a group may be only a fragment of its pathway.

1. AADb
   Acetate + ATP <-> Acetyl-adenylate + Diphosphate  (cytosol)
   Genes: k141_35_173

2. AADa
   Acetyl-adenylate + CoA <-> Acetyl-CoA + AMP  (cytosol)
   Genes: k141_35_173

3. Acetaldehyde dehydrogenase (acetylating), EC 1.2.1.10
   Acetaldehyde + CoA + NAD+ <-> Acetyl-CoA + H+ + NADH  (cytosol)
   Genes: k141_35_87 or k141_66_23
   Rhea 23288, 23289; KEGG R00228; MetaNetX MNXR95210

4. Phosphotransacetylase, EC 2.3.1.8
   Acetyl-CoA + Phosphate <-> Acetyl phosphate + CoA  (cytosol)
   Genes: k141_15_60 or k141_51_40
   Rhea 19521, 19522; KEGG R00230; MetaNetX MNXR103319

5. Acetate kinase, EC 2.7.2.1, 2.7.2.15
   Acetate + ATP <-> Acetyl phosphate + ADP  (cytosol)
   Genes: k141_15_61 or k141_48_37
   Rhea 11352, 11353; KEGG R00315; MetaNetX MNXR95269

6. Succinyl-CoA:acetate CoA transferase, EC 2.8.3.18
   Acetate + Succinyl-CoA <-> Acetyl-CoA + Succinate  (cytosol)
   Genes: k141_30_32
   Rhea 35711, 35712; KEGG R10343; MetaNetX MNXR104636

7. Acetyl-CoA synthetase, EC 6.2.1.1
   Acetate + ATP + CoA -> Acetyl-CoA + AMP + Diphosphate  (cytosol)
   Genes: k141_35_173
   Rhea 23176, 23177; KEGG R00235; MetaNetX MNXR95413

8. Aldose reductase (acetol)
   Acetol cytosol + H+ + NADPH -> (S)-Propane-1,2-diol + NADP+  (cytosol)
   Genes: k141_43_43 or k141_68_114
   MetaNetX MNXR95789

9. Sodium transport out via ABC system, EC 3.6.3.15, 3.6.3.7
   ATP [cytosol] + H2O [cytosol] + Sodium [cytosol] -> ADP [cytosol] + H+ [cytosol] + Sodium [extracellular space] + Phosphate [cytosol]
   Genes: k141_43_62 or (k141_30_62 and k141_30_63)
   Rhea 14633, 14634; MetaNetX MNXR101802

10. Oxaloacetate decarboxylase, EC 1.1.1.38, 1.1.1.40, 4.1.1.3
   H+ + Oxaloacetate -> CO2 + Pyruvate  (cytosol)
   Genes: k141_51_40 or (k141_53_101 and k141_53_39)
   Rhea 15641, 15642; KEGG R00217; MetaNetX MNXR102097

11. D3AIBT
   D-3-Amino-isobutanoate + Pyruvate <-> 2-Methyl-3-oxopropanoate + L-Alanine  (cytosol)

12. D-lactate dehydrogenase, EC 1.1.1.28
   D-Lactate + NAD+ <-> H+ + NADH + Pyruvate  (cytosol)
   Genes: k141_68_117
   Rhea 16369, 16370; KEGG R00704; MetaNetX MNXR101037

13. Pyruvate formate lyase, EC 2.3.1.54
   CoA + Pyruvate -> Acetyl-CoA + Formate  (cytosol)
   Genes: k141_34_17 or k141_34_18 or k141_62_236 or (k141_34_17 and k141_34_18) or (k141_34_18 and k141_62_235) or (k141_62_235 and k141_62_236)
   Rhea 11844, 11845; KEGG R00212; MetaNetX MNXR102514

14. Pyruvate flavodoxin oxidoreductase, EC 1.2.7.-, 1.2.7.1
   CoA + Flavodoxin (oxidized) - obsolete + H+ + Pyruvate -> Acetyl-CoA + CO2 + Flavodoxin (reduced) - obsolete  (cytosol)
   Genes: k141_15_28
   KEGG R10866; MetaNetX MNXR102515

15. Oxaloacetate decarboxylase sodium pump
   H+ [cytosol] + 2 Sodium [cytosol] + Oxaloacetate [cytosol] -> CO2 [cytosol] + 2 Sodium [periplasm] + Pyruvate [cytosol]
   Genes: k141_53_101 and k141_53_39
   MetaNetX MNXR102098

16. Alcohol dehydrogenase  reverse rxn  acetaldehyde   ethanol, EC 1.1.1.1, 1.1.1.71
   Acetaldehyde + H+ + NADH <-> Ethanol + NAD+  (cytosol)
   Genes: k141_66_23
   Rhea 25290, 25291; KEGG R00754; MetaNetX MNXR95725

17. Alcohol dehydrogenase (ethanol), EC 1.1.1.1, 1.1.1.71
   Ethanol + NAD+ <-> Acetaldehyde + H+ + NADH  (cytosol)
   Genes: k141_35_87 or k141_66_23
   Rhea 25290, 25291; KEGG R00754; MetaNetX MNXR95725

18. D-Lactaldehyde NAD+ oxidoreductase (glutathione-formylating)
   Reduced glutathione + D-Lactaldehyde + NAD+ <-> H+ + (R)-S-Lactoylglutathione + NADH  (cytosol)
   KEGG R03082; MetaNetX MNXR101009

19. MLG
   Reduced glutathione + H+ + Methylglyoxal -> S-lactoyl-glutathione  (cytosol)
   Genes: k141_40_36 or k141_68_57

20. SLGH
   H2O + S-lactoyl-glutathione -> Reduced glutathione + 2 H+ + D-Lactate  (cytosol)
   Genes: k141_72_25

Genes: k141_35_173, k141_35_87, k141_66_23, k141_15_61, k141_48_37, k141_43_43, k141_68_114, k141_68_117, k141_40_36, k141_68_57, k141_43_62, k141_30_62, k141_30_63, k141_51_40, k141_53_101, k141_53_39, k141_34_17, k141_34_18, k141_62_236, k141_62_235, k141_15_28, k141_15_60, k141_72_25, k141_30_32